Generic genome-scale metabolic model of Homo sapiens (QuantitativeBiology/ai-hackathon-humangem): Ether lipid metabolism
Organism: Homo sapiens
16 reactions and 42 genes.

- 2 H+ + 2 NADPH + palmitoyl-CoA → CoA + hexadecanol + 2 NADP+ in the peroxisome. formate dehydrogenase (palmitoyl-CoA) (EC 1.17.1.9), encoded by FAR2 or FAR1. PMID 15220348. Rhea 36316, 36315; MetaNetX MNXR121134.
- 1-palmitoyl-dihydroxyacetone-phosphate + hexadecanol → GO3P + H+ + palmitate in the peroxisome. glyceronephosphate O-acyltransferase (1-palmitoyl-dihydroxyacetone-phosphate) (EC 2.3.1.42), encoded by GNPAT. PMID 10215861, 10692424, 10415121.
- DHAP + palmitoyl-CoA → 1-palmitoyl-dihydroxyacetone-phosphate + CoA in the peroxisome. glyceronephosphate O-acyltransferase (DHAP) (EC 2.3.1.42), encoded by GNPAT. PMID 10215861, 9536089, 11237722, 8186247. Rhea 40716, 40715; MetaNetX MNXR127626.
- GO3P + H+ + NADPH → 1-hexadecylglycerol-3-phosphate + NADP+ in the cytosol. glyceronephosphate O-acyltransferase (GO3P) (EC 2.3.1.42), encoded by GNPAT. PMID 2335525.
- 2-acyl-1-alkyl-sn-glycero-3-phosphate + H2O → 1-alkyl-2-acylglycerol + Pi in the cytosol. 1-Alkyl-2-acyl-sn-glycero-3-phosphate phosphohydrolase (EC 3.1.3.4), encoded by PLPP1 or LPIN2 or PLPPR2 or PLPPR4 or PLPPR3 or LPIN3 or LPIN1 or PLPP2 or PLPP5 or PLPP3 or PLPP4. Rhea 36239; KEGG R04162; MetaNetX MNXR108700.
- 1-alkyl-2-acylglycerol + CDP-choline → 1-radyl-2-acyl-sn-glycero-3-phosphocholine + CMP + H+ in the cytosol. diacylglycerol cholinephosphotransferase (1-alkyl-2-acylglycerol) (EC 2.7.8.2), encoded by CHPT1 or CEPT1. Rhea 36179; KEGG R07389; MetaNetX MNXR95531.
- 1-radyl-2-acyl-sn-glycero-3-phosphocholine + H2O → 1-organyl-2-lyso-sn-glycero-3-phosphocholine + H+ + fatty acid pool in the cytosol. plasmanylcholine 2-acylhydrolase (EC 3.1.1.4), encoded by PLA2G10 or PLA2G3 or PLA2G4C or PLA2G4A or PLA2G2D or PLA2G12A or PLA2G5 or PLA2G2F or PLA2G4D or PLB1 or PLA2G4F or PLA2G1B or PLAAT3 or PLA2G6 or PLA2G4E or PLA2G2A or PLA2G2E or PLA2G4B. Rhea 36231; KEGG R07387; MetaNetX MNXR111044.
- 1-organyl-2-lyso-sn-glycero-3-phosphocholine + acyl-CoA pool → 1-radyl-2-acyl-sn-glycero-3-phosphocholine + CoA in the cytosol. Acyl-CoA:1-alkyl-sn-glycero-3-phosphocholine O-acyltransferase (EC 2.3.1.23), encoded by LPCAT2 or LPCAT3 or LPCAT1 or LPCAT4. Rhea 23992; KEGG R03438.
- 1-alkenyl-2-acylglycerol + CDP-ethanolamine ⇌ CMP + H+ + O-1-alk-1-enyl-2-acyl-sn-glycero-3-phosphoethanolamine in the cytosol. ethanolaminephosphotransferase (1-alkenyl-2-acylglycerol) (EC 2.7.8.1), encoded by CEPT1 or SELENOI. Rhea 36215; KEGG R07384; MetaNetX MNXR111041.
- H2O + O-1-alk-1-enyl-2-acyl-sn-glycero-3-phosphoethanolamine → 1-(1-alkenyl)-sn-glycero-3-phosphoethanolamine + H+ + fatty acid pool in the cytosol. plasmenylethanolamine 2-acylhydrolase (EC 3.1.1.4), encoded by PLA2G10 or PLA2G3 or PLA2G4C or PLA2G4A or PLA2G2D or PLA2G12A or PLA2G5 or PLA2G2F or PLA2G4D or PLB1 or PLA2G4F or PLA2G1B or PLAAT3 or PLA2G6 or PLA2G4E or PLA2G2A or PLA2G2E or PLA2G4B. Rhea 36195; KEGG R07379.
- 1-(1-alkenyl)-sn-glycero-3-phosphoethanolamine + acyl-CoA pool → CoA + O-1-alk-1-enyl-2-acyl-sn-glycero-3-phosphoethanolamine in the cytosol. Acyl-CoA:1-alkenylglycerophosphoethanolamine O-acyltransferase (EC 2.3.1.23), encoded by LPCAT2 or LPCAT3 or LPCAT1 or LPCAT4. Rhea 16245; KEGG R04413.
- H2O + O-1-alk-1-enyl-2-acyl-sn-glycero-3-phosphoethanolamine → 2-acyl-1-(1-alkenyl)-sn-glycero-3-phosphate + ethanolamine + H+ in the cytosol. phospholipase D (O-1-alk-1-enyl-2-acyl-sn-glycero-3-phosphoethanolamine) (EC 3.1.4.4), encoded by PLD1 or PLD2. KEGG R07385; MetaNetX MNXR111042.
- 1-(1-alkenyl)-sn-glycero-3-phosphoethanolamine + H2O → 1-(1-alkenyl)-sn-glycerol + ethanolamine-phosphate + H+ in the cytosol. Lysoplasmalogen ethanolamine phosphohydrolase (EC 3.1.4.38), no gene assigned. Rhea 36199; KEGG R07380; MetaNetX MNXR191295.
- 1-(1-alkenyl)-sn-glycero-3-phosphoethanolamine + H+ + H2O → 1-(1-alkenyl)-sn-glycero-3-phosphate + ethanolamine in the cytosol. 1-(1-Alkenyl)-sn-glycero-3-phosphoethanolamine ethanolaminehydrolase (EC 3.1.4.39), encoded by ENPP2. Rhea 36203; KEGG R07388; MetaNetX MNXR191297.
- 1-alkyl-2-acetyl-sn-glycerol + CDP-choline ⇌ 2-acetyl-1-alkyl-sn-glycero-3-phosphocholine + CMP + H+ in the cytosol. CDP-choline:1-alkyl-2-acetylglycerol cholinephosphotransferase (EC 2.7.8.2), encoded by CHPT1 or CEPT1. Rhea 36183; KEGG R04321; MetaNetX MNXR148659.
- 2 H+ + 2 NADPH + acyl-CoA pool → CoA + 2 NADP+ + Hydroxy Alkyl Chain in the peroxisome. fatty acyl-CoA reduction (EC 1.2.1.84), encoded by FAR2 or FAR1. MetaNetX MNXR112893.